# Cardiolipin Biosynthesis CL(a-13:0/i-14:0/a-17:0/i-15:0) (SMP0045961, PW046867)

Organism: Homo sapiens
Category: Disease

## Reactions and transport
1. NADH + Dihydroxyacetone phosphate + Hydrogen Ion => NAD + Glycerol 3-phosphate; catalysed by Glycerol-3-phosphate dehydrogenase [NAD(+)], cytoplasmic (GPD1)
2. Anteisotridecanoyl-CoA + Glycerol 3-phosphate => Coenzyme A + LPA(a-13:0/0:0); catalysed by Glycerol-3-phosphate acyltransferase 1, mitochondrial (GPAM)
3. LPA(a-13:0/0:0) + Isotetradecanoyl-CoA => Coenzyme A + PA(a-13:0/i-14:0); catalysed by 1-acyl-sn-glycerol-3-phosphate acyltransferase epsilon (AGPAT5)
4. Cytidine triphosphate + PA(a-13:0/i-14:0) => CDP-DG(a-13:0/i-14:0) + Pyrophosphate; catalysed by Phosphatidate cytidylyltransferase 2 (CDS2); EC 2.7.7.41
5. CDP-DG(a-13:0/i-14:0) + Glycerol 3-phosphate => Cytidine monophosphate + PGP(a-13:0/i-14:0); catalysed by CDP-diacylglycerol--glycerol-3-phosphate 3-phosphatidyltransferase, mitochondrial (PGS1); EC 2.7.8.5
6. Water + PGP(a-13:0/i-14:0) => PG(a-13:0/i-14:0) + Phosphate; catalysed by Phosphatidylglycerophosphatase and protein-tyrosine phosphatase 1 (PTPMT1)
7. CDP-DG(a-17:0/i-15:0) + PG(a-13:0/i-14:0) => Cytidine monophosphate + CL(a-13:0/i-14:0/a-17:0/i-15:0); catalysed by Cardiolipin synthase (CRLS1)

## Linked pathways
Glycolysis via Dihydroxyacetone phosphate

## Proteins
Phosphatidate cytidylyltransferase 2 (CDS2, O95674); Cardiolipin synthase (CRLS1, Q9UJA2); CDP-diacylglycerol--glycerol-3-phosphate 3-phosphatidyltransferase, mitochondrial (PGS1, Q32NB8); Glycerol-3-phosphate acyltransferase 1, mitochondrial (GPAM, Q9HCL2); Glycerol-3-phosphate dehydrogenase [NAD(+)], cytoplasmic (GPD1, P21695); Phosphatidylglycerophosphatase and protein-tyrosine phosphatase 1 (PTPMT1, Q8WUK0); 1-acyl-sn-glycerol-3-phosphate acyltransferase epsilon (AGPAT5, Q9NUQ2)

## Metabolites
Anteisotridecanoyl-CoA; CDP-DG(a-13:0/i-14:0); CDP-DG(a-17:0/i-15:0); CL(a-13:0/i-14:0/a-17:0/i-15:0); Coenzyme A; Cytidine monophosphate; Cytidine triphosphate; Dihydroxyacetone phosphate; Glycerol 3-phosphate; Hydrogen Ion; Isotetradecanoyl-CoA; LPA(a-13:0/0:0); NAD; NADH; PA(a-13:0/i-14:0); PG(a-13:0/i-14:0); PGP(a-13:0/i-14:0); Phosphate; Pyrophosphate; Water

## Description
Cardiolipin (CL) is an important component of the inner mitochondrial membrane where it constitutes about 20% of the total lipid composition. It is essential for the optimal function of numerous enzymes that are involved in mitochondrial energy metabolism. (Wikipedia) Cardiolipin biosynthesis occurs mainly in the mitochondria, but there also exists an alternative synthesis route for CDP-diacylglycerol that takes place in the endoplasmic reticulum. This second route may supplement this pathway. All membrane-localized enzymes are coloured dark green in the image. First, dihydroxyacetone phosphate (or glycerone phosphate) from glycolysis is used by the cytosolic enzyme glycerol-3-phosphate dehydrogenase [NAD(+)] to synthesize sn-glycerol 3-phosphate. Second, the mitochondrial outer membrane enzyme glycerol-3-phosphate acyltransferase esterifies an acyl-group to the sn-1 position of sn-glycerol 3-phosphate to form 1-acyl-sn-glycerol 3-phosphate (lysophosphatidic acid or LPA). Third, the enzyme 1-acyl-sn-glycerol-3-phosphate acyltransferase converts LPA into phosphatidic acid (PA or 1,2-diacyl-sn-glycerol 3-phosphate) by esterifying an acyl-group to the sn-2 position of the glycerol backbone. PA is then transferred to the inner mitochondrial membrane to continue cardiolipin synthesis. Fourth, magnesium-dependent phosphatidate cytidylyltransferase catalyzes the conversion of PA into CDP-diacylglycerol. Fifth, CDP-diacylglycerol--glycerol-3-phosphate 3-phosphatidyltransferase synthesizes phosphatidylglycerophosphate (PGP). Sixth, phosphatidylglycerophosphatase and protein-tyrosine phosphatase dephosphorylates PGP to form phosphatidylglycerol (PG). Last, cardiolipin synthase catalyzes the synthesis of cardiolipin by transferring a phosphatidyl group from a second CDP-diacylglycerol to PG. It requires a divalent metal cation cofactor. Newly synthesized cardiolipins undergo remodeling, a process carried out by the enzyme tafazzin. A mutated tafazzin gene disrupts this post-synthetic remodeling and causes Barth syndrome (BTHS), an X-linked human disease (PMID: 16973164). BTHS patients seem to lack acyl specificity and consequently, many potential cardiolipin species can exist (PMID: 16226238).

## References
PMID 16678169, PMID 21173190, PMID 22409430, PMID 18238778, PMID 16460752, PMID 24549054, PMID 7772607, PMID 14702039, PMID 17974005